One subsystem of Path2Models BMID000000140614, a genome-scale metabolic model of Lactobacillus brevis (strain ATCC 367 / JCM 1170): 15 reactions and 25 genes.
The model assigns no subsystems; reactions are grouped by the KEGG pathway of their KEGG reaction, so a group may be only a fragment of its pathway. Arrows are two-way because the pipeline did not curate directions.

reaction | equation | compartment | EC | gene rule | PMID
2-Phospho-D-glycerate 2,3-phosphomutase | 3-phospho-D-glycerate <=> 2-phospho-D-glycerate | intracellular | 5.4.2.1, 5.4.2.4 | LVIS_0570 or LVIS_1365 or LVIS_1433 or LVIS_1764 or LVIS_1811 or LVIS_2042 or LVIS_2169 or MetaCyc_GJ8S_141_MONOMER or MetaCyc_GJ8S_570_MONOMER or MetaCyc_GJ8S_1365_MONOMER or MetaCyc_GJ8S_1433_MONOMER or MetaCyc_GJ8S_1764_MONOMER or MetaCyc_GJ8S_1811_MONOMER or MetaCyc_GJ8S_2042_MONOMER or MetaCyc_GJ8S_2169_MONOMER | -
ATP:(R)-glycerate 2-phosphotransferase | H(+) + 2-phospho-D-glycerate + ADP <=> D-glycerate + ATP | intracellular | 2.7.1.165, 2.7.1.31 | MetaCyc_GJ8S_413_MONOMER | -
ATP:(R)-glycerate 3-phosphotransferase | H(+) + 3-phospho-D-glycerate + ADP <=> D-glycerate + ATP | intracellular | 2.7.1.31 | LVIS_0413 or MetaCyc_GJ8S_413_MONOMER | -
D-Glycerate:NADP+ 2-oxidoreductase | H(+) + 3-hydroxypyruvate + NADPH <=> D-glycerate + NADP(+) | intracellular | 1.1.1.79, 1.1.1.81, 1.1.1.92 | - | -
ATP:L-homoserine O-phosphotransferase | H(+) + O-phosphonato-L-homoserine(2-) + ADP <=> ATP + L-homoserine zwitterion | intracellular | 2.7.1.39 | LVIS_0548 or MetaCyc_GJ8S_548_MONOMER | -
dihydrolipoylprotein:NAD+ oxidoreductase | H(+) + NADH(2-) + lipoylprotein <=> dihydrolipoylprotein + NAD(+) | intracellular | 1.8.1.4 | LVIS_1407 | -
S-aminomethyldihydrolipoylprotein:(6S)-tetrahydrofolate aminomethyltransferase (ammonia-forming) | NH4(+) + dihydrolipoylprotein + (6R)-5,10-methylenetetrahydrofolate <=> (6S)-5,6,7,8-tetrahydrofolate + S(8)-aminomethyldihydrolipoylprotein | intracellular | 2.1.2.10 | LVIS_1287 | -
5,10-Methylenetetrahydrofolate:glycine hydroxymethyltransferase | (6R)-5,10-methylenetetrahydrofolate + H2O + glycine <=> L-serine + (6S)-5,6,7,8-tetrahydrofolate | intracellular | 2.1.2.1 | LVIS_1287 or MetaCyc_GJ8S_1287_MONOMER | -
L-Serine:glyoxylate aminotransferase | L-serine + glyoxylate <=> glycine + 3-hydroxypyruvate | intracellular | 2.6.1.45 | LVIS_1287 | -
glycine:oxygen oxidoreductase (deaminating) | H2O + glycine + dioxygen <=> NH4(+) + hydrogen peroxide + glyoxylate | intracellular | 1.4.3.19, 1.4.3.3 | MetaCyc_GJ8S_837_MONOMER | -
aminoacetone:oxygen oxidoreductase(deaminating) | NH4(+) + hydrogen peroxide + methylglyoxal <=> ammonioacetone + H2O + dioxygen | intracellular | 1.4.3.21, 1.4.3.4 | - | -
L-serine ammonia-lyase | NH4(+) + pyruvate <=> L-serine | intracellular | 4.2.1.13, 4.3.1.15, 4.3.1.17, 4.3.1.19 | - | -
Acetyl-CoA:glycine C-acetyltransferase | H(+) + CoA + L-2-amino-3-oxobutanoate <=> acetyl-CoA(4-) + glycine | intracellular | 2.3.1.29, 2.3.1.37 | - | -
L-threonine:NAD+ oxidoreductase | 2 H(+) + NADH(2-) + L-2-amino-3-oxobutanoate <=> L-threonine zwitterion + NAD(+) | intracellular | 1.1.1.103 | MetaCyc_GJ8S_869_MONOMER or MetaCyc_GJ8S_2162_MONOMER | -
O-phospho-L-homoserine phosphate-lyase (adding water;L-threonine-forming) | O-phosphonato-L-homoserine(2-) + H2O <=> L-threonine zwitterion + phosphate | intracellular | 4.2.3.1, 4.2.99.2 | - | -

Subsystem: Glycine, serine and threonine metabolism